Biotin metabolism in Ruminococcaceae bacterium D16
Subsystem of 552398.0 (lanl/friendlyNets), a genome-scale metabolic model of Ruminococcaceae bacterium D16. It holds 5 reactions and 4 genes.
The model file names no subsystems; reactions are grouped by the subsystem or pathway that their identifiers have in BiGG, VMH, KEGG or MetaCyc, so a group may be only a fragment of its pathway.

- BIOT + ATP → PPi + Biotinyl-5-AMP in the cytosol. Biotin:CoA ligase (AMP-forming) (EC 6.2.1.11, 6.3.4.10, 6.3.4.11), encoded by EGJ45977.2.
- Biotinyl-5-AMP + Apo-[carboxylase] ⇌ AMP + H+ + Holo-[carboxylase] in the cytosol. Biotinyl-5'-AMP:apo-[carboxylase] ligase (AMP-forming) (EC 6.3.4.10, 6.3.4.11, 6.3.4.15), encoded by EGJ45977.2.
- 8-Amino-7-oxononanoate + S-Adenosyl-L-methionine ⇌ 7-8-Diaminononanoate + S-Adenosyl-4-methylthio-2-oxobutanoate in the cytosol. S-Adenosyl-L-methionine:8-amino-7-oxononanoate aminotransferase (EC 2.6.1.62), encoded by EGJ46820.1.
- ATP + CO2 + 7-8-Diaminononanoate → Dethiobiotin + ADP + Phosphate + 3 H+ in the cytosol. 7,8-Diaminononanoate:carbon-dioxide cyclo-ligase (EC 6.3.3.3), encoded by EGJ46819.1.
- Pimelate + ATP + CoA → Pimeloyl-CoA + PPi + AMP + H+ in the cytosol. 6-Carboxyhyxanoate:CoA ligase (AMP-forming) (EC 6.2.1.14), encoded by EQN60305.1.

Genes: EGJ45977.2, EGJ46820.1, EQN60305.1, EGJ46819.1